One subsystem of reduced_model_S41 (LewisLabUCSD/iCHO3K), a genome-scale metabolic model of an organism or community that the file does not name: 3 reactions.

reaction | equation | compartment | EC | gene rule | PMID
R group artificial flux | tetradecanoyl-coa (n-c14:0coa) [cytosol] => 0.125 CoA [mitochondrion] + 0.875 R group 1 Coenzyme A [cytosol] | several | - | - | -
R group artificial flux | 0.25 CoA [mitochondrion] + 2 H+ [mitochondrion] + 2 NADPH [mitochondrion] + 2 FADH2 [mitochondrion] + c20:4-coa [cytosol] => 2 NADP+ [mitochondrion] + 2 FAD [mitochondrion] + 1.25 r group 2 coenzyme a [cytosol] | several | - | - | -
R group to palmitate conversion | rtotal3coa c <=> palmitoyl-coa (n-c16:0coa) | mitochondrion | - | - | -

Subsystem: R GROUP SYNTHESIS